One subsystem of Roseibacterium-elongatum (paromita98/RECONSTRUCTION-OF-GENOME-SCALE-METABOLIC-MODEL), a genome-scale metabolic model of Roseicyclus elongatus: 3 reactions.

reaction | equation | compartment | EC | gene rule | PMID
Cysteine hydrogen-sulfide-lyase (adding HCN) | HCN + Cysteine <=> H+ + H2S + L-3-Cyanoalanine | cytosol | 4.4.1.9 | - | -
L-cysteine hydrogen-sulfide-lyase (adding HCN) | L-Cysteine + HCN => H+ + H2S + L-3-Cyanoalanine | cytosol | 4.4.1.9 | - | -
Cysteine hydrogen-sulfide-lyase (adding HCN) | HCN + D-Cysteine => H+ + H2S + L-3-Cyanoalanine | cytosol | 4.4.1.9 | - | -

Subsystem: cyanide detoxification I